Cardiolipin Biosynthesis CL(11:0/13:0/a-13:0/16:0) (SMP0183679, PW185371)

Organism: Homo sapiens
Category: Metabolite Pathway / Metabolic

Description
Cardiolipin (CL) is an important component of the inner mitochondrial membrane where it constitutes about 20% of the total lipid composition. It is essential for the optimal function of numerous enzymes that are involved in mitochondrial energy metabolism (Wikipedia). Cardiolipin biosynthesis occurs mainly in the mitochondria, but there also exists an alternative synthesis route for CDP-diacylglycerol that takes place in the endoplasmic reticulum. This second route may supplement this pathway. All membrane-localized enzymes are coloured dark green in the image. First, dihydroxyacetone phosphate (or glycerone phosphate) from glycolysis is used by the cytosolic enzyme glycerol-3-phosphate dehydrogenase [NAD(+)] to synthesize sn-glycerol 3-phosphate. Second, the mitochondrial outer membrane enzyme glycerol-3-phosphate acyltransferase esterifies an acyl-group to the sn-1 position of sn-glycerol 3-phosphate to form 1-acyl-sn-glycerol 3-phosphate (lysophosphatidic acid or LPA). Third, the enzyme 1-acyl-sn-glycerol-3-phosphate acyltransferase converts LPA into phosphatidic acid (PA or 1,2-diacyl-sn-glycerol 3-phosphate) by esterifying an acyl-group to the sn-2 position of the glycerol backbone. PA is then transferred to the inner mitochondrial membrane to continue cardiolipin synthesis. Fourth, magnesium-dependent phosphatidate cytidylyltransferase catalyzes the conversion of PA into CDP-diacylglycerol. Fifth, CDP-diacylglycerol--glycerol-3-phosphate 3-phosphatidyltransferase synthesizes phosphatidylglycerophosphate (PGP). Sixth, phosphatidylglycerophosphatase and protein-tyrosine phosphatase dephosphorylates PGP to form phosphatidylglycerol (PG). Last, cardiolipin synthase catalyzes the synthesis of cardiolipin by transferring a phosphatidyl group from a second CDP-diacylglycerol to PG. It requires a divalent metal cation cofactor.

Proteins
Glycerol-3-phosphate dehydrogenase [NAD(+)], cytoplasmic (GPD1, P21695); 1-Acyl-sn-glycerol-3-phosphate acyltransferase epsilon (AGPAT5, Q9NUQ2); Phosphatidate cytidylyltransferase 2 (CDS2, O95674); CDP-diacylglycerol--glycerol-3-phosphate 3-phosphatidyltransferase, mitochondrial (PGS1, Q32NB8); Phosphatidylglycerophosphatase and protein-tyrosine phosphatase 1 (PTPMT1, Q8WUK0); Cardiolipin synthase (CRLS1, Q9UJA2); Glycerol-3-phosphate acyltransferase

Genes in the diagram
GPAM

Metabolites
Coenzyme A; Cytidine monophosphate; Cytidine triphosphate; Dihydroxyacetone phosphate; Glycerol 3-phosphate; Hydrogen Ion; NAD; NADH; PG(16:0/16:0); Phosphate; Pyrophosphate; Tridecanoyl-CoA; Undecanoyl-CoA; Water

Reactions among these elements
1. Dihydroxyacetone phosphate + NADH => Glycerol 3-phosphate + NAD; enzyme: Glycerol-3-phosphate dehydrogenase [NAD(+)], cytoplasmic (GPD1)

References
PMID 16678169, PMID 21173190, PMID 22409430, PMID 18238778, PMID 16460752, PMID 24549054, PMID 7772607, PMID 14702039, PMID 17974005